One subsystem of AGORA2 Clostridium bolteae 90B7, a genome-scale metabolic model of Clostridium bolteae 90B7, version 2.01: 4 reactions and 5 genes.

1. Adenine Phosphoribosyltransferase, EC 2.4.2.7, 2.4.2.8
   Adenine + 5-Phospho-alpha-D-ribose 1-diphosphate → AMP + Diphosphate  (cytosol)
   Genes: HMPREF1096_RS23995 or WP_002569020.1

2. Guanine Phosphoribosyltransferase, EC 2.4.2.22, 2.4.2.7, 2.4.2.8
   Guanine + 5-Phospho-alpha-D-ribose 1-diphosphate → GMP + Diphosphate  (cytosol)
   Genes: HMPREF1096_RS10745

3. Hypoxanthine Phosphoribosyltransferase (Hypoxanthine), EC 2.4.2.8
   Hypoxanthine + 5-Phospho-alpha-D-ribose 1-diphosphate → IMP + Diphosphate  (cytosol)
   Genes: HMPREF1096_RS10745

4. uracil phosphoribosyltransferase, EC 2.4.2.9
   5-Phospho-alpha-D-ribose 1-diphosphate + uracil → Diphosphate + UMP  (cytosol)
   Genes: unknown gene and (WP_002564356.1 or HMPREF1096_RS00365)

Genes: HMPREF1096_RS23995, WP_002569020.1, HMPREF1096_RS10745, WP_002564356.1, HMPREF1096_RS00365

Subsystem: Nucleotide salvage pathway